# Cardiolipin Biosynthesis CL(i-12:0/i-22:0/a-13:0/i-19:0) (SMP0054325, PW055233)

Organism: Homo sapiens
Category: Disease

## Description
Cardiolipin (CL) is an important component of the inner mitochondrial membrane where it constitutes about 20% of the total lipid composition. It is essential for the optimal function of numerous enzymes that are involved in mitochondrial energy metabolism. (Wikipedia) Cardiolipin biosynthesis occurs mainly in the mitochondria, but there also exists an alternative synthesis route for CDP-diacylglycerol that takes place in the endoplasmic reticulum. This second route may supplement this pathway. All membrane-localized enzymes are coloured dark green in the image. First, dihydroxyacetone phosphate (or glycerone phosphate) from glycolysis is used by the cytosolic enzyme glycerol-3-phosphate dehydrogenase [NAD(+)] to synthesize sn-glycerol 3-phosphate. Second, the mitochondrial outer membrane enzyme glycerol-3-phosphate acyltransferase esterifies an acyl-group to the sn-1 position of sn-glycerol 3-phosphate to form 1-acyl-sn-glycerol 3-phosphate (lysophosphatidic acid or LPA). Third, the enzyme 1-acyl-sn-glycerol-3-phosphate acyltransferase converts LPA into phosphatidic acid (PA or 1,2-diacyl-sn-glycerol 3-phosphate) by esterifying an acyl-group to the sn-2 position of the glycerol backbone. PA is then transferred to the inner mitochondrial membrane to continue cardiolipin synthesis. Fourth, magnesium-dependent phosphatidate cytidylyltransferase catalyzes the conversion of PA into CDP-diacylglycerol. Fifth, CDP-diacylglycerol--glycerol-3-phosphate 3-phosphatidyltransferase synthesizes phosphatidylglycerophosphate (PGP). Sixth, phosphatidylglycerophosphatase and protein-tyrosine phosphatase dephosphorylates PGP to form phosphatidylglycerol (PG). Last, cardiolipin synthase catalyzes the synthesis of cardiolipin by transferring a phosphatidyl group from a second CDP-diacylglycerol to PG. It requires a divalent metal cation cofactor. Newly synthesized cardiolipins undergo remodeling, a process carried out by the enzyme tafazzin. A mutated tafazzin gene disrupts this post-synthetic remodeling and causes Barth syndrome (BTHS), an X-linked human disease (PMID: 16973164). BTHS patients seem to lack acyl specificity and consequently, many potential cardiolipin species can exist (PMID: 16226238).

## Proteins
Phosphatidate cytidylyltransferase 2 (CDS2, O95674); Cardiolipin synthase (CRLS1, Q9UJA2); CDP-diacylglycerol--glycerol-3-phosphate 3-phosphatidyltransferase, mitochondrial (PGS1, Q32NB8); Glycerol-3-phosphate acyltransferase 1, mitochondrial (GPAM, Q9HCL2); Glycerol-3-phosphate dehydrogenase [NAD(+)], cytoplasmic (GPD1, P21695); Phosphatidylglycerophosphatase and protein-tyrosine phosphatase 1 (PTPMT1, Q8WUK0); 1-acyl-sn-glycerol-3-phosphate acyltransferase epsilon (AGPAT5, Q9NUQ2)

## Metabolites
CDP-DG(a-13:0/i-19:0); CDP-DG(i-12:0/i-22:0); CL(i-12:0/i-22:0/a-13:0/i-19:0); Coenzyme A; Cytidine monophosphate; Cytidine triphosphate; Dihydroxyacetone phosphate; Glycerol 3-phosphate; Hydrogen Ion; Isodocosanoyl-CoA; Isododecanoyl-CoA; LPA(i-12:0/0:0); NAD; NADH; PA(i-12:0/i-22:0); PG(i-12:0/i-22:0); PGP(i-12:0/i-22:0); Phosphate; Pyrophosphate; Water

## Steps
1. NADH + Dihydroxyacetone phosphate + Hydrogen Ion => NAD + Glycerol 3-phosphate; catalyst: Glycerol-3-phosphate dehydrogenase [NAD(+)], cytoplasmic (GPD1)
2. Isododecanoyl-CoA + Glycerol 3-phosphate => Coenzyme A + LPA(i-12:0/0:0); catalyst: Glycerol-3-phosphate acyltransferase 1, mitochondrial (GPAM)
3. LPA(i-12:0/0:0) + Isodocosanoyl-CoA => Coenzyme A + PA(i-12:0/i-22:0); catalyst: 1-acyl-sn-glycerol-3-phosphate acyltransferase epsilon (AGPAT5)
4. PA(i-12:0/i-22:0) + Cytidine triphosphate => CDP-DG(i-12:0/i-22:0) + Pyrophosphate; catalyst: Phosphatidate cytidylyltransferase 2 (CDS2); EC 2.7.7.41
5. CDP-DG(i-12:0/i-22:0) + Glycerol 3-phosphate => Cytidine monophosphate + PGP(i-12:0/i-22:0); catalyst: CDP-diacylglycerol--glycerol-3-phosphate 3-phosphatidyltransferase, mitochondrial (PGS1); EC 2.7.8.5
6. Water + PGP(i-12:0/i-22:0) => PG(i-12:0/i-22:0) + Phosphate; catalyst: Phosphatidylglycerophosphatase and protein-tyrosine phosphatase 1 (PTPMT1)
7. PG(i-12:0/i-22:0) + CDP-DG(a-13:0/i-19:0) => Cytidine monophosphate + CL(i-12:0/i-22:0/a-13:0/i-19:0); catalyst: Cardiolipin synthase (CRLS1)

## Linked pathways
Glycolysis via Dihydroxyacetone phosphate

## References
PMID 16678169, PMID 21173190, PMID 22409430, PMID 18238778, PMID 16460752, PMID 24549054, PMID 7772607, PMID 14702039, PMID 17974005